One subsystem of AGORA 1.03 Prevotella intermedia ATCC 25611 = DSM 20706, a genome-scale metabolic model of Prevotella intermedia ATCC 25611 = DSM 20706: 4 reactions and 5 genes.

1. Histidase
   L-histidine -> Ammonium + Urocanate  (cytosol)
   Genes: g.207239.CDS.807

2. Urocanase, EC 4.2.1.49
   H2O + Urocanate -> 4-Imidazolone-5-propanoate  (cytosol)
   Genes: g.207239.CDS.929 or g.207239.CDS.166

3. Imidazolonepropionase, EC 3.5.2, 3.5.2.7
   4-Imidazolone-5-propanoate + H2O -> N-Formimidoyl-L-glutamate + H+  (cytosol)
   Genes: g.207239.CDS.177

4. formimidoylglutamase, EC 3.5.3.8
   N-Formimidoyl-L-glutamate + H2O + H+ -> Formamide + L-glutamate(1-)  (cytosol)
   Genes: g.207239.CDS.756

Genes: g.207239.CDS.756, g.207239.CDS.807, g.207239.CDS.177, g.207239.CDS.929, g.207239.CDS.166

Subsystem: Histidine metabolism